AGORA2 Escherichia coli DEC6B: Citric acid cycle
Organism: Escherichia coli DEC6B
24 reactions and 37 genes.

1. aconitase (half-reaction A, Citrate hydro-lyase), EC 4.2.1.3
   Citrate <=> cis-Aconitate + H2O  (cytosol)
   Genes: ECDEC6B_RS22590 or (ECDEC6B_RS15900 and ECDEC6B_RS15900)

2. aconitase (half-reaction B, Isocitrate hydro-lyase), EC 4.2.1.3
   cis-Aconitate + H2O <=> Isocitrate  (cytosol)
   Genes: ECDEC6B_RS22590 or (ECDEC6B_RS15900 and ECDEC6B_RS15900)

3. isocitrate dehydrogenase NAD irreversible
   Isocitrate + NAD+ => 2-Oxoglutarate + CO2 + NADH  (cytosol)

4. 2-oxoglutarate dehydrogenase, EC 1.2.4.2
   2-Oxoglutarate + H+ + Thiamine diphosphate => 3-Carboxy-1-hydroxypropyl-ThPP + CO2  (cytosol)
   Genes: 868161.3.184_13.peg or 868161.3.1931_11.peg or 868161.3.1932_12.peg

5. 3-Carboxy-1-hydroxypropyl-ThPP:lipoamide, EC 1.2.4.2
   3-Carboxy-1-hydroxypropyl-ThPP + lipoamide <=> S-Succinyldihydrolipoamide + Thiamine diphosphate  (cytosol)
   Genes: 868161.3.184_13.peg or 868161.3.1931_11.peg or 868161.3.1932_12.peg

6. Isocitrate Dehydrogenase (NADP), EC 1.1.1.42
   Isocitrate + NADP+ => 2-Oxoglutarate + CO2 + NADPH  (cytosol)
   Genes: 868161.3.1533_7.peg

7. Isocitrate lyase, EC 4.1.3.1
   Isocitrate => glyoxylate + Succinate  (cytosol)
   Genes: 868161.3.4946_41.peg

8. succinate dehydrogenase
   FAD + Succinate => FADH2 + Fumarate  (cytosol)

9. fumarate reductase, EC 1.3.99.1
   Fumarate + Menaquinol 8 => Menaquinone 8 + Succinate  (cytosol)
   Genes: 868161.3.5244_24.peg or 868161.3.5245_26.peg

10. succinate dehydrogenase (irreversible) (menaquinone8)
   Menaquinone 8 + Succinate => Fumarate + Menaquinol 8  (cytosol)
   Genes: 868161.3.1926_29.peg or 868161.3.1927_33.peg

11. fumarate reductase, EC 1.3.99.1
   2-Demethylmenaquinol 8 + Fumarate => 2-Demethylmenaquinone 8 + Succinate  (cytosol)
   Genes: 868161.3.5244_24.peg or 868161.3.5245_26.peg

12. succinate dehydrogenase (irreversible), EC 1.3.5.2
   Ubiquinone-8 + Succinate => Fumarate + Ubiquinol-8  (cytosol)
   Genes: 868161.3.1926_29.peg or 868161.3.1927_33.peg

13. fumarate reductase, EC 1.3.99.1
   Fumarate + Ubiquinol-8 => Ubiquinone-8 + Succinate  (cytosol)

14. succinyl-CoA synthetase (ADP-forming), EC 6.2.1.5
   ATP + CoA + Succinate <=> ADP + phosphate + Succinyl-CoA  (cytosol)
   Genes: 868161.3.1933_21.peg or 868161.3.1934_20.peg

15. succinyl-CoA:enzyme N6-(dihydrolipoyl)lysine S-succinyltransferase, irreversible
   dihydrolipoamide + Succinyl-CoA => S-Succinyldihydrolipoamide + CoA  (cytosol)
   Genes: 868161.3.184_13.peg or 868161.3.1931_11.peg or 868161.3.1932_12.peg

16. Fumarase, EC 4.2.1.2
   Fumarate + H2O <=> L-malate  (cytosol)
   Genes: 868161.3.2157_36.peg or 868161.3.2158_34.peg or 868161.3.5071_35.peg or 868161.3.5261_36.peg

17. (S)-Malate:FAD oxidoreductase, irreversible
   FAD + L-malate => FADH2 + Oxaloacetate  (cytosol)
   Genes: ECDEC6B_RS10410 or WP_000758077.1

18. Malate Dehydrogenase, EC 1.1.1.299, 1.1.1.37
   L-malate + NAD+ <=> H+ + NADH + Oxaloacetate  (cytosol)
   Genes: 868161.3.3457_38.peg or 868161.3.926_38.peg

19. ITP oxaloacetate carboxy lyase adding ITP phosphoenolpyruvate forming, irreversible
   ITP(3-) + Oxaloacetate => CO2 + IDP(3-) + Phosphoenolpyruvate  (cytosol)
   Genes: ECDEC6B_RS03895

20. Oxaloacetate synthase, reversible, EC 2.3.3.1, 2.3.3.3, 4.1.3.7
   Citrate + CoA + H+ <=> Acetyl-CoA + H2O + Oxaloacetate  (cytosol)
   Genes: 868161.3.1924.peg

21. phosphoenolpyruvate carboxykinase, EC 4.1.1.49
   ATP + Oxaloacetate => ADP + CO2 + Phosphoenolpyruvate  (cytosol)
   Genes: ECDEC6B_RS04985

22. malic enzyme (NAD), EC 1.1.1.38
   L-malate + NAD+ => CO2 + NADH + Pyruvate  (cytosol)
   Genes: WP_050545095.1 or ECDEC6B_RS14800

23. Citrate Lyase, EC 4.1.3.6
   Citrate => Acetate + Oxaloacetate  (cytosol)
   Genes: ECDEC6B_RS20130 or ECDEC6B_RS20135 or ECDEC6B_RS20125

24. succinate dehyrdogenase, EC 1.3.99.1
   FADH2 + Ubiquinone-8 <=> FAD + Ubiquinol-8  (cytosol)
   Genes: ((ECDEC6B_RS15145 or ECDEC6B_RS00740 or ECDEC6B_RS01005 or WP_000775540.1) and (ECDEC6B_RS00735 or ECDEC6B_RS15140)) or ECDEC6B_RS0124750 or ECDEC6B_RS15150